One subsystem of AGORA2 Streptococcus agalactiae MRI Z1 206, a genome-scale metabolic model of Streptococcus agalactiae MRI Z1 206, version 2.01: 464 reactions and 133 genes (part 2 of 3).

- Deaminated Amiodarone Glucuronide (M14) [extracellular space] + H+ [extracellular space] -> Deaminated Amiodarone Glucuronide (M14) [cytosol] + H+ [cytosol]. Glucuronate transport in via proton symport Deaminated Amiodarone Glucuronide (M14), no gene assigned.
- Deaminated Amiodarone (M5) [cytosol] -> Deaminated Amiodarone (M5) [extracellular space]. beta-glucuronidase reaction product export Deaminated Amiodarone (M5), no gene assigned.
- Diacetyl [cytosol] + H+ [extracellular space] -> Diacetyl [extracellular space] + H+ [cytosol]. diacetyl transport out via proton antiport, no gene assigned.
- meso-2,6-Diaminoheptanedioate [extracellular space] + ATP [cytosol] + H2O [cytosol] -> meso-2,6-Diaminoheptanedioate [cytosol] + ADP [cytosol] + H+ [cytosol] + phosphate [cytosol]. M-diaminopimelic acid ABC transport, no gene assigned.
- Diclofenac Acyl Glucuronide [extracellular space] + H+ [extracellular space] -> Diclofenac Acyl Glucuronide [cytosol] + H+ [cytosol]. Glucuronate transport in via proton symport Diclofenac Acyl Glucuronide, no gene assigned.
- Diclofenac [cytosol] -> Diclofenac [extracellular space]. beta-glucuronidase reaction product export Diclofenac, no gene assigned.
- Di-N-Desethylamiodarone Glucuronide Conjugate (DDEA_Glc) [extracellular space] + H+ [extracellular space] -> Di-N-Desethylamiodarone Glucuronide Conjugate (DDEA_Glc) [cytosol] + H+ [cytosol]. Glucuronate transport in via proton symport Di-N-Desethylamiodarone Glucuronide Conjugate (DDEA_Glc), no gene assigned.
- Di-N-Desethylamiodarone (DDEA) [cytosol] -> Di-N-Desethylamiodarone (DDEA) [extracellular space]. beta-glucuronidase reaction product export Di-N-Desethylamiodarone (DDEA), no gene assigned.
- Desmethylastemozole Glucuronide [extracellular space] + H+ [extracellular space] -> Desmethylastemozole Glucuronide [cytosol] + H+ [cytosol]. Glucuronate transport in via proton symport Desmethylastemozole Glucuronide, no gene assigned.
- Desmethylastemizole [cytosol] -> Desmethylastemizole [extracellular space]. beta-glucuronidase reaction product export Desmethylastemizole, no gene assigned.
- ATP [cytosol] + Gemcitabine [extracellular space] + H2O [cytosol] -> ADP [cytosol] + Gemcitabine [cytosol] + H+ [cytosol] + phosphate [cytosol]. Gemcitabine (2,2-difluorodeoxycytidine) Purine nucleoside ABC transporter, encoded by 1154843.3.10_24.peg or 1154843.3.11_23.peg or 1154843.3.12_22.peg or 1154843.3.18_23.peg or 1154843.3.9_25.peg.
- 2,2-Difluorodeoxyuridine [cytosol] -> 2,2-Difluorodeoxyuridine [extracellular space]. 2,2-Difluorodeoxyuridine export, encoded by 1154843.3.10_24.peg or 1154843.3.11_23.peg or 1154843.3.12_22.peg or 1154843.3.18_23.peg or 1154843.3.9_25.peg.
- Digoxin 16-Glucuronide [extracellular space] + H+ [extracellular space] -> Digoxin 16-Glucuronide [cytosol] + H+ [cytosol]. Glucuronate transport in via proton symport Digoxin 16-Glucuronide, no gene assigned.
- Digoxin [cytosol] -> Digoxin [extracellular space]. beta-glucuronidase reaction product export Digoxin, no gene assigned.
- Deleobuvir Glucuronide [extracellular space] + H+ [extracellular space] -> Deleobuvir Glucuronide [cytosol] + H+ [cytosol]. Glucuronate transport in via proton symport Deleobuvir Glucuronide, no gene assigned.
- Deleobuvir [cytosol] -> Deleobuvir [extracellular space]. beta-glucuronidase reaction product export Deleobuvir, no gene assigned.
- 5-O-Desmethyl Donepezil [cytosol] -> 5-O-Desmethyl Donepezil [extracellular space]. beta-glucuronidase reaction product export 5-O-Desmethyl Donepezil, no gene assigned.
- 6-O-Desmethyldonepezil [cytosol] -> 6-O-Desmethyldonepezil [extracellular space]. beta-glucuronidase reaction product export 6-O-Desmethyldonepezil, no gene assigned.
- Donepezil Metabolite M11 [extracellular space] + H+ [extracellular space] -> Donepezil Metabolite M11 [cytosol] + H+ [cytosol]. Glucuronate transport in via proton symport Donepezil Metabolite M11, no gene assigned.
- Donepezil Metabolite M12 [extracellular space] + H+ [extracellular space] -> Donepezil Metabolite M12 [cytosol] + H+ [cytosol]. Glucuronate transport in via proton symport Donepezil Metabolite M12, no gene assigned.
- Donepezil Metabolite M13 [extracellular space] + H+ [extracellular space] -> Donepezil Metabolite M13 [cytosol] + H+ [cytosol]. Glucuronate transport in via proton symport Donepezil Metabolite M13, no gene assigned.
- Donepezil Metabolite M14 [extracellular space] + H+ [extracellular space] -> Donepezil Metabolite M14 [cytosol] + H+ [cytosol]. Glucuronate transport in via proton symport Donepezil Metabolite M14, no gene assigned.
- Donepezil Metabolite M9 [cytosol] -> Donepezil Metabolite M9 [extracellular space]. beta-glucuronidase reaction product export Donepezil Metabolite M9, no gene assigned.
- Etravarine Dihydroxylated Glucuronide [extracellular space] + H+ [extracellular space] -> Etravarine Dihydroxylated Glucuronide [cytosol] + H+ [cytosol]. Glucuronate transport in via proton symport Etravarine Dihydroxylated Glucuronide, no gene assigned.
- Etravarine Dihydroxylated (M4, M5, M6) [cytosol] -> Etravarine Dihydroxylated (M4, M5, M6) [extracellular space]. beta-glucuronidase reaction product export Etravarine Dihydroxylated (M4  M5  M6), no gene assigned.
- Dihydroxyvoriconazole Glucuronide [extracellular space] + H+ [extracellular space] -> Dihydroxyvoriconazole Glucuronide [cytosol] + H+ [cytosol]. Glucuronate transport in via proton symport Dihydroxyvoriconazole Glucuronide, no gene assigned.
- Dihydroxyvoriconazole [cytosol] -> Dihydroxyvoriconazole [extracellular space]. beta-glucuronidase reaction product export Dihydroxyvoriconazole, no gene assigned.
- ATP [cytosol] + 2-deoxy-D-ribose [extracellular space] + H2O [cytosol] -> ADP [cytosol] + 2-deoxy-D-ribose [cytosol] + H+ [cytosol] + phosphate [cytosol]. Deoxyribose transport via ABC system, encoded by SAG0119_RS0108660 and SAG0119_RS0108670 and SAG0119_RS0108665 and SAG0119_RS0108675.
- Dextrorphan O-Glucuronide [extracellular space] + H+ [extracellular space] -> Dextrorphan O-Glucuronide [cytosol] + H+ [cytosol]. Glucuronate transport in via proton symport Dextrorphan O-Glucuronide, no gene assigned.
- Dextrorphan [cytosol] -> Dextrorphan [extracellular space]. beta-glucuronidase reaction product export Dextrorphan, no gene assigned.
- H+ [extracellular space] + D-lactate [extracellular space] <-> H+ [cytosol] + D-lactate [cytosol]. D-Lactate Transport via Proton Symport, no gene assigned.
- Efavirenz Glucuronide [extracellular space] + H+ [extracellular space] -> Efavirenz Glucuronide [cytosol] + H+ [cytosol]. Glucuronate transport in via proton symport Efavirenz Glucuronide, no gene assigned.
- Efavirenz [cytosol] -> Efavirenz [extracellular space]. beta-glucuronidase reaction product export Efavirenz, no gene assigned.
- Eltrombopag Glucuronide (M2) [extracellular space] + H+ [extracellular space] -> Eltrombopag Glucuronide (M2) [cytosol] + H+ [cytosol]. Glucuronate transport in via proton symport Eltrombopag Glucuronide (M2), no gene assigned.
- Eltrombopag M3 (Glucuronide Conjugate) [extracellular space] + H+ [extracellular space] -> Eltrombopag M3 (Glucuronide Conjugate) [cytosol] + H+ [cytosol]. Glucuronate transport in via proton symport Eltrombopag M3 (Glucuronide Conjugate), no gene assigned.
- Eltrombopag M4 (Glucuronide Conjugate) [extracellular space] + H+ [extracellular space] -> Eltrombopag M4 (Glucuronide Conjugate) [cytosol] + H+ [cytosol]. Glucuronate transport in via proton symport Eltrombopag M4 (Glucuronide Conjugate), no gene assigned.
- Eltrombopag [cytosol] -> Eltrombopag [extracellular space]. beta-glucuronidase reaction product export Eltrombopag, no gene assigned.
- Estradiol c [cytosol] -> Estradiol c [extracellular space]. beta-glucuronidase reaction product export estradiol, no gene assigned.
- Estriol c [cytosol] -> Estriol c [extracellular space]. beta-glucuronidase reaction product export estriol, no gene assigned.
- Estrone cytosol [cytosol] -> Estrone cytosol [extracellular space]. beta-glucuronidase reaction product export estrone, no gene assigned.
- Ethanol [extracellular space] + H+ [extracellular space] <-> Ethanol [cytosol] + H+ [cytosol]. ethanol reversible transport via proton symport, no gene assigned.
- Ezetimibe Glucuronide [extracellular space] + H+ [extracellular space] -> Ezetimibe Glucuronide [cytosol] + H+ [cytosol]. Glucuronate transport in via proton symport Ezetimibe Glucuronide, no gene assigned.
- Ezetimibe [cytosol] -> Ezetimibe [extracellular space]. beta-glucuronidase reaction product export Ezetimibe, no gene assigned.
- ATP [cytosol] + Fe2+ [extracellular space] + H2O [cytosol] -> ADP [cytosol] + Fe2+ [cytosol] + H+ [cytosol] + phosphate [cytosol]. iron (II) transport via ABC system, no gene assigned.
- ATP [cytosol] + Fe3+ [extracellular space] + H2O [cytosol] -> ADP [cytosol] + Fe3+ [cytosol] + H+ [cytosol] + phosphate [cytosol]. iron (III) transport via ABC system (EC 3.6.3.30), no gene assigned.
- ATP [cytosol] + Ferrichrome [extracellular space] + H2O [cytosol] -> ADP [cytosol] + Ferrichrome [cytosol] + H+ [cytosol] + phosphate [cytosol]. Ferrichrome transport via ABC module, encoded by unknown genes and SAG0119_RS0110025) or unknown genes and (SAG0119_RS0107010 or SAG0119_RS0110015) and unknown gene).
- ATP [cytosol] + 2 Citrate [extracellular space] + Fe3+ [extracellular space] + H2O [cytosol] -> ADP [cytosol] + 2 Citrate [cytosol] + Fe3+ [cytosol] + H+ [cytosol] + phosphate [cytosol]. iron (III) dicitrate transport via ABC system, encoded by SAG0119_RS0110010.
- ATP [cytosol] + Folate [cytosol] + H2O [cytosol] -> ADP [cytosol] + Folate [extracellular space] + H+ [cytosol] + phosphate [cytosol]. Folate Transport by ABCa11, encoded by 1154843.3.1221_27.peg.
- Formate [extracellular space] <-> Formate [cytosol]. formate transport via diffusion, no gene assigned.
- D-Fructose [extracellular space] + Phosphoenolpyruvate [cytosol] -> D-Fructose 1-phosphate [cytosol] + Pyruvate [cytosol]. D-fructose transport via PEP:Pyr PTS, encoded by SAG0119_RS0100665 and (SAG0119_RS0104885 or SAG0119_RS0107265) and unknown gene and SAG0119_RS0107265 and SAG0119_RS0107265.
- fluvstatin-glucuronide [extracellular space] + H+ [extracellular space] -> fluvstatin-glucuronide [cytosol] + H+ [cytosol]. Glucuronate transport in via proton symport fluvstatin-glucuronide, no gene assigned.
- des-isopropyl-dihydro-fluvastatin-tetranor-glucuronide [extracellular space] + H+ [extracellular space] -> des-isopropyl-dihydro-fluvastatin-tetranor-glucuronide [cytosol] + H+ [cytosol]. Glucuronate transport in via proton symport des-isopropyl-dihydro-fluvastatin-tetranor-glucuronide, no gene assigned.
- des-isopropyl-dihydro-fluvastatin-tetranor [cytosol] -> des-isopropyl-dihydro-fluvastatin-tetranor [extracellular space]. beta-glucuronidase reaction product export des-isopropyl-dihydro-fluvastatin-tetranor, no gene assigned.
- fluvastatin [cytosol] -> fluvastatin [extracellular space]. beta-glucuronidase reaction product export fluvastatin, no gene assigned.
- galactitol [extracellular space] + Phosphoenolpyruvate [cytosol] -> Galactitol 1-phosphate [cytosol] + Pyruvate [cytosol]. Galactitol transport via PEP:Pyr PTS, encoded by (SAG0119_RS0102400 or SAG0119_RS0102375) and SAG0119_RS0102390 and unknown gene and (SAG0119_RS0102380 or SAG0119_RS0102395 or SAG0119_RS0105235) and SAG0119_RS0100665.
- ATP [cytosol] + D-Galactose [extracellular space] + H2O [cytosol] -> ADP [cytosol] + D-Galactose [cytosol] + H+ [cytosol] + phosphate [cytosol]. D-galactose transport via ABC system (EC 3.6.3.17), no gene assigned.
- D-Glucosamine [extracellular space] + Phosphoenolpyruvate [cytosol] -> D-Glucosamine 6-phosphate [cytosol] + Pyruvate [cytosol]. D-glucosamine transport via PEP:Pyr PTS, encoded by unknown gene and SAG0119_RS0100665.
- ATP [cytosol] + gamma-butyrobetaine [extracellular space] + H2O [cytosol] -> ADP [cytosol] + gamma-butyrobetaine [cytosol] + H+ [cytosol] + phosphate [cytosol]. gbbtn[c] ABC transport, encoded by SAG0119_RS0105200 and SAG0119_RS0105195 and SAG0119_RS0105195.
- glucuronide-conjugate of 3-methoxy-acetaminophen [extracellular space] + H+ [extracellular space] -> glucuronide-conjugate of 3-methoxy-acetaminophen [cytosol] + H+ [cytosol]. Glucuronate transport in via proton symport glucuronide-conjugate of 3-methoxy-acetaminophen, no gene assigned.
- D-glucuronate [extracellular space] + H+ [extracellular space] <-> D-glucuronate [cytosol] + H+ [cytosol]. glucuronate transport in via proton symport, no gene assigned.
- ATP [cytosol] + D-glucose [extracellular space] + H2O [cytosol] -> ADP [cytosol] + D-glucose [cytosol] + H+ [cytosol] + phosphate [cytosol]. D-glucose transport via ABC system (EC 3.6.3.17), encoded by unknown genes and SAG0119_RS0102420) or SAG0119_RS0105525.
- D-glucose [extracellular space] + Phosphoenolpyruvate [cytosol] -> D-Glucose 6-phosphate [cytosol] + Pyruvate [cytosol]. D-glucose transport via PEP:Pyr PTS, encoded by unknown genes and SAG0119_RS0100665) or (SAG0119_RS0105715 and SAG0119_RS0105715).
- ATP [cytosol] + L-glutamine [extracellular space] + H2O [cytosol] -> ADP [cytosol] + L-glutamine [cytosol] + H+ [cytosol] + phosphate [cytosol]. L-glutamine transport via ABC system (EC 3.6.3.21), encoded by 1154843.3.1647_24.peg.
- Galantamine Glucuronide [extracellular space] + H+ [extracellular space] -> Galantamine Glucuronide [cytosol] + H+ [cytosol]. Glucuronate transport in via proton symport Galantamine Glucuronide, no gene assigned.
- Galantamine [cytosol] -> Galantamine [extracellular space]. beta-glucuronidase reaction product export Galantamine, no gene assigned.
- L-glutamate [extracellular space] + H+ [extracellular space] <-> L-glutamate [cytosol] + H+ [cytosol]. L-glutamate transport via proton symport, reversible, no gene assigned.
- ATP [cytosol] + Glycyl-L-asparagine [extracellular space] + H2O [cytosol] -> ADP [cytosol] + Glycyl-L-asparagine [cytosol] + H+ [cytosol] + phosphate [cytosol]. Glycyl-L-asparagine transport via ABC system, encoded by SAG0119_RS0102140 or (SAG0119_RS0108105 or SAG0119_RS0102130) or (SAG0119_RS0108110 or SAG0119_RS0102135) or (SAG0119_RS0102120 or SAG0119_RS0110165).
- ATP [cytosol] + Glycyl-L-aspartate [extracellular space] + H2O [cytosol] -> ADP [cytosol] + Glycyl-L-aspartate [cytosol] + H+ [cytosol] + phosphate [cytosol]. Glycyl-L-aspartate transport via ABC system, encoded by SAG0119_RS0102140 or (SAG0119_RS0108105 or SAG0119_RS0102130) or (SAG0119_RS0102135 or SAG0119_RS0108110) or (SAG0119_RS0110165 or SAG0119_RS0102120).
- ATP [cytosol] + glycine betaine [extracellular space] + H2O [cytosol] -> ADP [cytosol] + glycine betaine [cytosol] + H+ [cytosol] + phosphate [cytosol]. Glycine betaine transport via ABC system, encoded by (SAG0119_RS0105195 and SAG0119_RS0105200 and SAG0119_RS0105195) or SAG0119_RS0106380 or SAG0119_RS0106375 or SAG0119_RS0105200.
- glycine betaine [extracellular space] + H+ [extracellular space] <-> glycine betaine [cytosol] + H+ [cytosol]. Glycine betaine transport via proton symport, reversible, encoded by SAG0119_RS0109505.
- Glycerol 3-phosphate [extracellular space] + H+ [extracellular space] <-> Glycerol 3-phosphate [cytosol] + H+ [cytosol]. glycerol-3-phosphate transport in via proton symport, encoded by WP_000914221.1 or SAG0119_RS0106805.
- ATP [cytosol] + Gly-Cys [extracellular space] + H2O [cytosol] -> ADP [cytosol] + Gly-Cys [cytosol] + H+ [cytosol] + phosphate [cytosol]. Gly-Cys ABC transporter, encoded by SAG0119_RS0102140 or (SAG0119_RS0108105 or SAG0119_RS0102130) or (SAG0119_RS0108110 or SAG0119_RS0102135) or (SAG0119_RS0110165 or SAG0119_RS0102120).
- Glycerol [cytosol] <-> Glycerol [extracellular space]. Glycerol Transport via Channel, encoded by QOR44_RS01580 [WP_000350763.1] or SAG0119_RS0104395 or SAG0119_RS0109105.
- ATP [cytosol] + Glycyl-L-glutamine [extracellular space] + H2O [cytosol] -> ADP [cytosol] + Glycyl-L-glutamine [cytosol] + H+ [cytosol] + phosphate [cytosol]. Glycyl-L-glutamine transport via ABC system, encoded by SAG0119_RS0102140 or (SAG0119_RS0102130 or SAG0119_RS0108105) or (SAG0119_RS0102135 or SAG0119_RS0108110) or (SAG0119_RS0110165 or SAG0119_RS0102120).
- ATP [cytosol] + Glycyl-L-glutamate [extracellular space] + H2O [cytosol] -> ADP [cytosol] + Glycyl-L-glutamate [cytosol] + H+ [cytosol] + phosphate [cytosol]. Glycyl-L-glutamate transport via ABC system, encoded by SAG0119_RS0102140 or (SAG0119_RS0108105 or SAG0119_RS0102130) or (SAG0119_RS0108110 or SAG0119_RS0102135) or (SAG0119_RS0102120 or SAG0119_RS0110165).
- Glycylleucine [extracellular space] + H+ [extracellular space] -> Glycylleucine [cytosol] + H+ [cytosol]. Transport of Glycylleucine by the Apical Pept1 Amino Acid Transporters, encoded by SAG0119_RS0102140 or (SAG0119_RS0102130 or SAG0119_RS0108105) or (SAG0119_RS0102135 or SAG0119_RS0108110) or (SAG0119_RS0102120 or SAG0119_RS0110165).
- ATP [cytosol] + Glycyl-L-methionine [extracellular space] + H2O [cytosol] -> ADP [cytosol] + Glycyl-L-methionine [cytosol] + H+ [cytosol] + phosphate [cytosol]. Glycyl-L-methionine transport via ABC system, encoded by SAG0119_RS0102140 or (SAG0119_RS0102130 or SAG0119_RS0108105) or (SAG0119_RS0102135 or SAG0119_RS0108110) or (SAG0119_RS0110165 or SAG0119_RS0102120).
- ATP [cytosol] + Glycylphenylalanine [extracellular space] + H2O [cytosol] -> ADP [cytosol] + Glycylphenylalanine [cytosol] + H+ [cytosol] + phosphate [cytosol]. Glycyl-L-phenylalanine transport via ABC system, encoded by SAG0119_RS0102140 or (SAG0119_RS0108105 or SAG0119_RS0102130) or (SAG0119_RS0102135 or SAG0119_RS0108110) or (SAG0119_RS0102120 or SAG0119_RS0110165).
- ATP [cytosol] + Glycylproline [extracellular space] + H2O [cytosol] -> ADP [cytosol] + Glycylproline [cytosol] + H+ [cytosol] + phosphate [cytosol]. Glycyl-L-proline transport via ABC system, encoded by SAG0119_RS0102140 or (SAG0119_RS0102130 or SAG0119_RS0108105) or (SAG0119_RS0102135 or SAG0119_RS0108110) or (SAG0119_RS0102120 or SAG0119_RS0110165).
- ATP [cytosol] + Glycyl-L-tyrosine [extracellular space] + H2O [cytosol] -> ADP [cytosol] + Glycyl-L-tyrosine [cytosol] + H+ [cytosol] + phosphate [cytosol]. Glycyl-L-tyrosine transport via ABC system, encoded by SAG0119_RS0102140 or (SAG0119_RS0102130 or SAG0119_RS0108105) or (SAG0119_RS0102135 or SAG0119_RS0108110) or (SAG0119_RS0102120 or SAG0119_RS0110165).
- Gemfibrozil 1-O-Beta-Glucuronide [extracellular space] + H+ [extracellular space] -> Gemfibrozil 1-O-Beta-Glucuronide [cytosol] + H+ [cytosol]. Glucuronate transport in via proton symport Gemfibrozil 1-O-Beta-Glucuronide, no gene assigned.
- M3 Glucuronide [extracellular space] + H+ [extracellular space] -> M3 Glucuronide [cytosol] + H+ [cytosol]. Glucuronate transport in via proton symport M3 Glucuronide, no gene assigned.
- Gemfibrozil M3 (Benzoic Acid Metabolite) [cytosol] -> Gemfibrozil M3 (Benzoic Acid Metabolite) [extracellular space]. beta-glucuronidase reaction product export Gemfibrozil M3 (Benzoic Acid Metabolite), no gene assigned.
- M2 Glucuronide [extracellular space] + H+ [extracellular space] -> M2 Glucuronide [cytosol] + H+ [cytosol]. Glucuronate transport in via proton symport M2 Glucuronide, no gene assigned.
- Gemfibrozil M2 (Benzyl Alcohol Metabolite) [cytosol] -> Gemfibrozil M2 (Benzyl Alcohol Metabolite) [extracellular space]. beta-glucuronidase reaction product export Gemfibrozil M2 (Benzyl Alcohol Metabolite), no gene assigned.
- M1 Glucuronide [extracellular space] + H+ [extracellular space] -> M1 Glucuronide [cytosol] + H+ [cytosol]. Glucuronate transport in via proton symport M1 Glucuronide, no gene assigned.
- Gemfibrozil M1 (4-Ring Hydroxylated Metabolite) [cytosol] -> Gemfibrozil M1 (4-Ring Hydroxylated Metabolite) [extracellular space]. beta-glucuronidase reaction product export Gemfibrozil M1 (4-Ring Hydroxylated Metabolite), no gene assigned.
- Gemfibrozil [cytosol] -> Gemfibrozil [extracellular space]. beta-glucuronidase reaction product export Gemfibrozil, no gene assigned.
- glucuronide-thiomethyl-acetaminophen conjugate [extracellular space] + H+ [extracellular space] -> glucuronide-thiomethyl-acetaminophen conjugate [cytosol] + H+ [cytosol]. Glucuronate transport in via proton symport glucuronide-thiomethyl-acetaminophen conjugate, no gene assigned.
- H2O [extracellular space] <-> H2O [cytosol]. H2O Transport via Diffusion, no gene assigned.
- ATP [cytosol] + H2O [cytosol] + Protoheme [extracellular space] -> ADP [cytosol] + H+ [cytosol] + Protoheme [cytosol] + phosphate [cytosol]. Heme transport via ABC system (EC 3.6.3.41), no gene assigned.
- L-histidine [cytosol] <-> L-histidine [extracellular space]. Transport of L-Histidine by Y+ Transporter, encoded by 1154843.3.1634_16.peg.
- 4-Amino-5-hydroxymethyl-2-methylpyrimidine [extracellular space] + ATP [cytosol] + H2O [cytosol] -> 4-Amino-5-hydroxymethyl-2-methylpyrimidine [cytosol] + ADP [cytosol] + H+ [cytosol] + phosphate [cytosol]. Hydroxymethylpyrimidine transport via ABC, encoded by 1154843.3.2049.peg.
- H+ [extracellular space] + Hesperetin 3,7-Diglucuronide [extracellular space] -> H+ [cytosol] + Hesperetin 3,7-Diglucuronide [cytosol]. Glucuronate transport in via proton symport Hesperetin 3 7-Diglucuronide, no gene assigned.
- H+ [extracellular space] + Hesperetin 3-O-Glucuronide 7-Sulfate [extracellular space] -> H+ [cytosol] + Hesperetin 3-O-Glucuronide 7-Sulfate [cytosol]. Glucuronate transport in via proton symport Hesperetin 3-O-Glucuronide 7-Sulfate, no gene assigned.
- Hesperetin 3-O-Sulfate [cytosol] -> Hesperetin 3-O-Sulfate [extracellular space]. beta-glucuronidase reaction product export Hesperetin 3-O-Sulfate, no gene assigned.
- H+ [extracellular space] + Hesperetin 7-O-Glucuronide 3-Sulfate [extracellular space] -> H+ [cytosol] + Hesperetin 7-O-Glucuronide 3-Sulfate [cytosol]. Glucuronate transport in via proton symport Hesperetin 7-O-Glucuronide 3-Sulfate, no gene assigned.
- Hesperetin 7-O-Sulfate [cytosol] -> Hesperetin 7-O-Sulfate [extracellular space]. beta-glucuronidase reaction product export Hesperetin 7-O-Sulfate, no gene assigned.
- Hesperetin [cytosol] -> Hesperetin [extracellular space]. beta-glucuronidase reaction product export Hesperetin, no gene assigned.
- H+ [extracellular space] + ibuprofen acyl glucuronide [extracellular space] -> H+ [cytosol] + ibuprofen acyl glucuronide [cytosol]. Glucuronate transport in via proton symport ibuprofen acyl glucuronide, no gene assigned.
- ibuprofen-S [cytosol] -> ibuprofen-S [extracellular space]. beta-glucuronidase reaction product export ibuprofen-S, no gene assigned.
- ATP [cytosol] + H2O [cytosol] + L-isoleucine [extracellular space] -> ADP [cytosol] + H+ [cytosol] + L-isoleucine [cytosol] + phosphate [cytosol]. L-isoleucine transport via ABC system, encoded by 1154843.3.804_24.peg or 1154843.3.805_25.peg or 1154843.3.806_26.peg or 1154843.3.807_23.peg or 1154843.3.808_22.peg.
- L-isoleucine [extracellular space] <-> L-isoleucine [cytosol]. Transport of L-Isoleucine  via Diffusion, encoded by 1154843.3.442_29.peg.
- H+ [extracellular space] + L-isoleucine [extracellular space] -> H+ [cytosol] + L-isoleucine [cytosol]. L isoleucine transport in via proton symport, encoded by SAG0119_RS0101950 or SAG0119_RS0104325.
- L-isoleucine [extracellular space] + Sodium [extracellular space] -> L-isoleucine [cytosol] + Sodium [cytosol]. Transport of L-Isoleucine  via Sodium Symport, encoded by 1154843.3.859_27.peg.
- H+ [extracellular space] + Indomethacin Glucuronide [extracellular space] -> H+ [cytosol] + Indomethacin Glucuronide [cytosol]. Glucuronate transport in via proton symport Indomethacin Glucuronide, no gene assigned.
- Indomethacin [cytosol] -> Indomethacin [extracellular space]. beta-glucuronidase reaction product export Indomethacin, no gene assigned.
- H+ [extracellular space] + Indanyl Glucuronide M1 [extracellular space] -> H+ [cytosol] + Indanyl Glucuronide M1 [cytosol]. Glucuronate transport in via proton symport Indanyl Glucuronide M1, no gene assigned.
- Indinavir [cytosol] -> Indinavir [extracellular space]. beta-glucuronidase reaction product export Indinavir, no gene assigned.
- H+ [extracellular space] + Isosorbide 5-Mononitrate 2-Beta-D-Glucuronide [extracellular space] -> H+ [cytosol] + Isosorbide 5-Mononitrate 2-Beta-D-Glucuronide [cytosol]. Glucuronate transport in via proton symport Isosorbide 5-Mononitrate 2-Beta-D-Glucuronide, no gene assigned.
- Isosorbide 5-Mononitrate [cytosol] -> Isosorbide 5-Mononitrate [extracellular space]. beta-glucuronidase reaction product export Isosorbide 5-Mononitrate, no gene assigned.
- H+ [extracellular space] + Ketoprofen Glucuronide [extracellular space] -> H+ [cytosol] + Ketoprofen Glucuronide [cytosol]. Glucuronate transport in via proton symport Ketoprofen Glucuronide, no gene assigned.
- Ketoprofen (2-(3-Benzoylphenyl)Propionic Acid) [cytosol] -> Ketoprofen (2-(3-Benzoylphenyl)Propionic Acid) [extracellular space]. beta-glucuronidase reaction product export Ketoprofen (2-(3-Benzoylphenyl)Propionic Acid), no gene assigned.
- ATP [cytosol] + H2O [cytosol] + L-leucine [extracellular space] -> ADP [cytosol] + H+ [cytosol] + L-leucine [cytosol] + phosphate [cytosol]. L-leucine transport via ABC system, encoded by 1154843.3.804_24.peg or 1154843.3.805_25.peg or 1154843.3.806_26.peg or 1154843.3.807_23.peg or 1154843.3.808_22.peg.
- H+ [extracellular space] + L-leucine [extracellular space] <-> H+ [cytosol] + L-leucine [cytosol]. L-leucine reversible transport via proton symport, encoded by SAG0119_RS0101950 or SAG0119_RS0104325.
- L-leucine [extracellular space] + Sodium [extracellular space] -> L-leucine [cytosol] + Sodium [cytosol]. Transport of L-Leucine via Sodium Symport, encoded by 1154843.3.859_27.peg.
- Losartan-E3174/ losartan-M6 [cytosol] -> Losartan-E3174/ losartan-M6 [extracellular space]. beta-glucuronidase reaction product export Losartan-E3174/ losartan-M6, no gene assigned.
- H+ [extracellular space] + Losartan-N1-glucuronide [extracellular space] -> H+ [cytosol] + Losartan-N1-glucuronide [cytosol]. Glucuronate transport in via proton symport Losartan-N1-glucuronide, no gene assigned.
- H+ [extracellular space] + Losartan-M4 (glucuronide derivative) [extracellular space] -> H+ [cytosol] + Losartan-M4 (glucuronide derivative) [cytosol]. Glucuronate transport in via proton symport Losartan-M4 (glucuronide derivative), no gene assigned.
- H+ [extracellular space] + Losartan-N2-glucuronide / Losartan-M7 [extracellular space] -> H+ [cytosol] + Losartan-N2-glucuronide / Losartan-M7 [cytosol]. Glucuronate transport in via proton symport Losartan-N2-glucuronide / Losartan-M7, no gene assigned.
- Losartan [cytosol] -> Losartan [extracellular space]. beta-glucuronidase reaction product export Losartan, no gene assigned.
- H+ [extracellular space] + L-lysine [extracellular space] <-> H+ [cytosol] + L-lysine [cytosol]. L-lysine reversible transport via proton symport, encoded by 1154843.3.410_25.peg.
- H+ [extracellular space] + L-lactate [extracellular space] <-> H+ [cytosol] + L-lactate [cytosol]. L-Lactate Reversible Transport via Proton Symport, no gene assigned.
- ATP [cytosol] + H2O [cytosol] + Maltohexaose [extracellular space] -> ADP [cytosol] + H+ [cytosol] + Maltohexaose [cytosol] + phosphate [cytosol]. maltohexaose transport via ABC system, encoded by SAG0119_RS0106780 or SAG0119_RS0106775 or SAG0119_RS0106785.
- ATP [cytosol] + H2O [cytosol] + maltotriose [extracellular space] -> ADP [cytosol] + H+ [cytosol] + maltotriose [cytosol] + phosphate [cytosol]. Maltotriose transport via ABC system (EC 3.6.3), encoded by SAG0119_RS0106775 and SAG0119_RS0106785 and SAG0119_RS0106780 and unknown gene.
- ATP [cytosol] + H2O [cytosol] + Maltose [extracellular space] -> ADP [cytosol] + H+ [cytosol] + Maltose [cytosol] + phosphate [cytosol]. maltose transport via ABC system (EC 3.6.3.19), encoded by unknown genes and SAG0119_RS0102420) or SAG0119_RS0105525 or (SAG0119_RS0106775 and SAG0119_RS0106785 and SAG0119_RS0106780).
- Maltose [extracellular space] + Phosphoenolpyruvate [cytosol] -> Maltose 6-phosphate [cytosol] + Pyruvate [cytosol]. maltose transport via PEP:Pyr PTS, encoded by SAG0119_RS0105715 and SAG0119_RS0100665 and SAG0119_RS0105715 and unknown gene.
- ATP [cytosol] + H2O [cytosol] + mannotriose (beta-1,4) [extracellular space] -> ADP [cytosol] + H+ [cytosol] + mannotriose (beta-1,4) [cytosol] + phosphate [cytosol]. mannotriose transport via ABC transporter, no gene assigned.
- D-Mannose [extracellular space] + Phosphoenolpyruvate [cytosol] -> D-Mannose 6-phosphate [cytosol] + Pyruvate [cytosol]. D-mannose transport via PEP:Pyr PTS, encoded by (SAG0119_RS0105650 or SAG0119_RS0101520) or (unknown gene and SAG0119_RS0101530 and SAG0119_RS0100665 and SAG0119_RS0101530 and SAG0119_RS0101525).
- H+ [extracellular space] + Midazolam-Glucuronide [extracellular space] -> H+ [cytosol] + Midazolam-Glucuronide [cytosol]. Glucuronate transport in via proton symport Midazolam-glucuronide, no gene assigned.
- H+ [extracellular space] + Midazolam Glucuronide [extracellular space] -> H+ [cytosol] + Midazolam Glucuronide [cytosol]. Glucuronate transport in via proton symport Midazolam Glucuronide, no gene assigned.
- Midazolam [cytosol] -> Midazolam [extracellular space]. beta-glucuronidase reaction product export Midazolam, no gene assigned.
- ATP [cytosol] + H2O [cytosol] + L-methionyl-L-alanine [extracellular space] -> ADP [cytosol] + H+ [cytosol] + L-methionyl-L-alanine [cytosol] + phosphate [cytosol]. L-methionyl-L-alanine transport via ABC system, encoded by SAG0119_RS0102140 or (SAG0119_RS0108105 or SAG0119_RS0102130) or (SAG0119_RS0108110 or SAG0119_RS0102135) or (SAG0119_RS0110165 or SAG0119_RS0102120).
- ATP [cytosol] + H2O [cytosol] + D-Methionine [extracellular space] -> ADP [cytosol] + H+ [cytosol] + D-Methionine [cytosol] + phosphate [cytosol]. D-methionine transport via ABC system, encoded by unknown gene and (SAG0119_RS0104350 or SAG0119_RS0110205 or SAG0119_RS0100895) and SAG0119_RS0104335.
- ATP [cytosol] + H2O [cytosol] + L-Methionine Sulfoxide [extracellular space] -> ADP [cytosol] + H+ [cytosol] + L-Methionine Sulfoxide [cytosol] + phosphate [cytosol]. L-methionine S-oxide transport via ABC system, encoded by (SAG0119_RS0100895 or SAG0119_RS0110205 or SAG0119_RS0104350) and unknown gene and SAG0119_RS0104335.
- ATP [cytosol] + H2O [cytosol] + L-methionine-R-sulfoxide [extracellular space] -> ADP [cytosol] + H+ [cytosol] + L-methionine-R-sulfoxide [cytosol] + phosphate [cytosol]. L-methionine R-oxide transport via ABC system, encoded by SAG0119_RS0104335 and (SAG0119_RS0100895 or SAG0119_RS0110205 or SAG0119_RS0104350) and unknown gene.
- ATP [cytosol] + H2O [cytosol] + L-methionine [extracellular space] -> ADP [cytosol] + H+ [cytosol] + L-methionine [cytosol] + phosphate [cytosol]. L-methionine transport via ABC system, encoded by 1154843.3.1800_23.peg or 1154843.3.1818_23.peg or 1154843.3.184_25.peg or 1154843.3.185_24.peg or 1154843.3.186_24.peg or 1154843.3.855_28.peg or 1154843.3.857_26.peg.
- H+ [extracellular space] + Misonidazole Glucuronide [extracellular space] -> H+ [cytosol] + Misonidazole Glucuronide [cytosol]. Glucuronate transport in via proton symport Misonidazole Glucuronide, no gene assigned.
- Misonidazole [cytosol] -> Misonidazole [extracellular space]. beta-glucuronidase reaction product export Misonidazole, no gene assigned.
- Menaquinone 7 [extracellular space] -> Menaquinone 7 [cytosol]. Menaquinone secretion (menaquinone 7), no gene assigned.
- D-Mannitol [extracellular space] + Phosphoenolpyruvate [cytosol] -> D-Mannitol 1-phosphate [cytosol] + Pyruvate [cytosol]. mannitol transport via PEP:Pyr PTS, encoded by unknown gene and SAG0119_RS0100665 and unknown genes.
- ATP [cytosol] + H2O [cytosol] + Mn2+ [extracellular space] -> ADP [cytosol] + H+ [cytosol] + Mn2+ [cytosol] + phosphate [cytosol]. manganese transport via ABC system (EC 3.6.3.35), encoded by SAG0119_RS0101850 and SAG0119_RS0101840 and unknown gene and SAG0119_RS0101845.
- H+ [extracellular space] + Mn2+ [extracellular space] -> H+ [cytosol] + Mn2+ [cytosol]. manganese transport in via proton symport, encoded by SAG0119_RS0101045.
- H+ [extracellular space] + Morphine 3-Glucuronide [extracellular space] -> H+ [cytosol] + Morphine 3-Glucuronide [cytosol]. Glucuronate transport in via proton symport Morphine 3-Glucuronide, no gene assigned.
- H+ [extracellular space] + Morphine 6-Glucuronide [extracellular space] -> H+ [cytosol] + Morphine 6-Glucuronide [cytosol]. Glucuronate transport in via proton symport Morphine 6-Glucuronide, no gene assigned.
- Morphine [cytosol] -> Morphine [extracellular space]. beta-glucuronidase reaction product export Morphine, no gene assigned.
- H+ [extracellular space] + Metronidazole Beta-D-Glucuronide [extracellular space] -> H+ [cytosol] + Metronidazole Beta-D-Glucuronide [cytosol]. Glucuronate transport in via proton symport Metronidazole Beta-D-Glucuronide, no gene assigned.
- Metronidazole [cytosol] -> Metronidazole [extracellular space]. beta-glucuronidase reaction product export Metronidazole, no gene assigned.
- ATP [cytosol] + H2O [cytosol] + Nicotinate [extracellular space] -> ADP [cytosol] + H+ [cytosol] + Nicotinate [cytosol] + phosphate [cytosol]. Nicotinic acid transport in via ABC transporter, encoded by 1154843.3.827.peg.

Subsystem: Transport, extracellular